One subsystem of KBase model GCF_000982825.1, a genome-scale metabolic model of Cronobacter sakazakii: 4 reactions and 5 genes.
The model file names no subsystems; reactions are grouped by the subsystem or pathway that their identifiers have in BiGG, VMH, KEGG or MetaCyc, so a group may be only a fragment of its pathway.

1. Biotin sulfoxide reductase
   NADPH + H+ + d-biotin d-sulfoxide <-> H2O + NADP + BIOT  (cytosol)
   Genes: CSK29544_RS05490

2. 6-Carboxyhexanoyl-CoA:L-alanine C-carboxyhexanoyltransferase (decarboxylating), EC 2.3.1.47
   L-Alanine + H+ + Pimeloyl-CoA -> CoA + CO2 + 8-Amino-7-oxononanoate  (cytosol)
   Genes: CSK29544_RS19010
   KEGG R03210

3. S-Adenosyl-L-methionine:8-amino-7-oxononanoate aminotransferase, EC 2.6.1.62
   S-Adenosyl-L-methionine + 8-Amino-7-oxononanoate <-> 7-8-Diaminononanoate + S-Adenosyl-4-methylthio-2-oxobutanoate  (cytosol)
   Genes: CSK29544_RS19020
   KEGG R03231

4. 7,8-Diaminononanoate:carbon-dioxide cyclo-ligase, EC 6.3.3.3
   ATP + CO2 + 7-8-Diaminononanoate -> ADP + Phosphate + 3 H+ + Dethiobiotin  (cytosol)
   Genes: CSK29544_RS15010 and CSK29544_RS19000
   KEGG R03182

Subsystem: Biotin metabolism